# Pyruvate metabolism - Streptococcus salivarius HSISS4
KEGG pathway ssah00620
Organism: Streptococcus salivarius HSISS4 (Prokaryotes > Bacteria > Bacilli > Streptococcus)
The steps and any description are KEGG's general ones. This genome's genes are matched to them by orthology.
Class: Metabolism > Carbohydrate metabolism

[Pyruvate oxidation, pyruvate => acetyl-CoA (module M00307, complete in this genome)]
1. Pyruvate + Thiamin diphosphate => 2-(alpha-Hydroxyethyl)thiamine diphosphate. Pyruvate + Thiamin diphosphate <=> 2-(alpha-Hydroxyethyl)thiamine diphosphate + CO2 (R00014, EC 1.2.4.1). Catalysed by pyruvate dehydrogenase E1 component subunit alpha: acoA2 (HSISS4_00911); pyruvate dehydrogenase E1 component subunit beta: acoB2 (HSISS4_00912).
2. 2-(alpha-Hydroxyethyl)thiamine diphosphate + Enzyme N6-(lipoyl)lysine <=> [Dihydrolipoyllysine-residue acetyltransferase] S-acetyldihydrolipoyllysine + Thiamin diphosphate (R03270, EC 1.2.4.1). Catalysed by pyruvate dehydrogenase E1 component subunit alpha: acoA2; pyruvate dehydrogenase E1 component subunit beta: acoB2.
3. [Dihydrolipoyllysine-residue acetyltransferase] S-acetyldihydrolipoyllysine <=> Acetyl-CoA + Enzyme N6-(dihydrolipoyl)lysine. Acetyl-CoA + Enzyme N6-(dihydrolipoyl)lysine <=> CoA + [Dihydrolipoyllysine-residue acetyltransferase] S-acetyldihydrolipoyllysine (R02569, EC 2.3.1.12). Catalysed by pyruvate dehydrogenase E2 component (dihydrolipoyllysine-residue acetyltransferase): acoC1 (HSISS4_00603), acoC2 (HSISS4_00913).
* Alternative to steps 1-3: Pyruvate => Acetyl-CoA. Pyruvate + CoA + NAD+ <=> Acetyl-CoA + CO2 + NADH + H+ (R00209, EC 1.2.1.104). Catalysed by pyruvate dehydrogenase E1 component subunit alpha: acoA2; pyruvate dehydrogenase E1 component subunit beta: acoB2; dihydrolipoyl dehydrogenase: acoL1 (HSISS4_00600), acoL2 (HSISS4_00914); pyruvate dehydrogenase E2 component (dihydrolipoyllysine-residue acetyltransferase): acoC1, acoC2.
4. Enzyme N6-(dihydrolipoyl)lysine <=> Enzyme N6-(lipoyl)lysine. Enzyme N6-(dihydrolipoyl)lysine + NAD+ <=> Enzyme N6-(lipoyl)lysine + NADH + H+ (R07618, EC 1.8.1.4). Catalysed by dihydrolipoyl dehydrogenase: acoL1, acoL2.

[Phosphate acetyltransferase-acetate kinase pathway, acetyl-CoA => acetate (module M00579, complete in this genome)]
1. Acetyl-CoA <=> Acetyl phosphate. Acetyl-CoA + Orthophosphate <=> CoA + Acetyl phosphate (R00230, EC 2.3.1.8). Catalysed by phosphate acetyltransferase: eutD (HSISS4_01367).
2. Acetyl phosphate <=> Acetate. ATP + Acetate <=> ADP + Acetyl phosphate (R00315, EC 2.7.2.1). Catalysed by acetate kinase: ackA (HSISS4_01759).

[Further reactions]
* Phosphoenolpyruvate => Oxaloacetate. Orthophosphate + Oxaloacetate <=> H2O + Phosphoenolpyruvate + CO2 (R00345, EC 4.1.1.31). Catalysed by phosphoenolpyruvate carboxylase: ppc (HSISS4_00672).
* Phosphoenolpyruvate => Pyruvate. ATP + Pyruvate <=> ADP + Phosphoenolpyruvate (R00200, EC 2.7.1.40). Catalysed by pyruvate kinase: pyk (HSISS4_00790).
* Pyruvate => Acetyl phosphate. Pyruvate + Orthophosphate + Oxygen <=> Acetyl phosphate + Hydrogen peroxide + CO2 (R00207, EC 1.2.3.3). Catalysed by pyruvate oxidase: ilvB1 (HSISS4_00987).
* Acetyl phosphate => Acetate. Acetyl phosphate + H2O <=> Acetate + Orthophosphate (R00317, EC 3.6.1.7). Catalysed by acylphosphatase: acyP (HSISS4_00195).
* Acetyl-CoA + Formate <=> Pyruvate. Acetyl-CoA + Formate <=> CoA + Pyruvate (R00212, EC 2.3.1.54). Catalysed by formate C-acetyltransferase: pfl (HSISS4_01571).
* Acetyl-CoA => Malonyl-CoA. ATP + Acetyl-CoA + HCO3- <=> ADP + Orthophosphate + Malonyl-CoA (R00742, EC 6.4.1.2). Catalysed by acetyl-CoA carboxylase, biotin carboxylase subunit: accC (HSISS4_00317); acetyl-CoA carboxylase carboxyl transferase subunit alpha: accA (HSISS4_00319); acetyl-CoA carboxylase carboxyl transferase subunit beta: accD (HSISS4_00318); acetyl-CoA carboxylase biotin carboxyl carrier protein: accB (HSISS4_00314).
* Acetyl-CoA => alpha-Isopropylmalate. alpha-Isopropylmalate + CoA <=> Acetyl-CoA + 3-Methyl-2-oxobutanoic acid + H2O (R01213, EC 2.3.3.13). Catalysed by 2-isopropylmalate synthase: leuA (HSISS4_00784).
* Phosphoenolpyruvate => Pyruvate. Nucleoside triphosphate + Pyruvate <=> NDP + Phosphoenolpyruvate (R02320, EC 2.7.1.40). Catalysed by pyruvate kinase: pyk.
* (S)-Malate => (S)-Lactate. (S)-Malate <=> (S)-Lactate + CO2 (R11074, EC 4.1.1.101). Catalysed by malolactic enzyme: HSISS4_01291.
* (S)-Lactate <=> Pyruvate. (S)-Lactate + NAD+ <=> Pyruvate + NADH + H+ (R00703, EC 1.1.1.27). Catalysed by L-lactate dehydrogenase: hdhL (HSISS4_00561), ldh (HSISS4_01135).
* Acetaldehyde <=> Acetyl-CoA. Acetaldehyde + CoA + NAD+ <=> Acetyl-CoA + NADH + H+ (R00228, EC 1.2.1.10). Catalysed by acetaldehyde dehydrogenase / alcohol dehydrogenase: HSISS4_01783.
* Ethanol <=> Acetaldehyde. Ethanol + NAD+ <=> Acetaldehyde + NADH + H+ (R00754, EC 1.1.1.1). Catalysed by acetaldehyde dehydrogenase / alcohol dehydrogenase: HSISS4_01783; alcohol dehydrogenase, propanol-preferring: HSISS4_01053.
* (R)-S-Lactoylglutathione => (R)-Lactate. (R)-S-Lactoylglutathione + H2O <=> Glutathione + (R)-Lactate (R01736, EC 3.1.2.6). Catalysed by hydroxyacylglutathione hydrolase: HSISS4_01085.
* (R)-S-Lactoylglutathione <=> Methylglyoxal. (R)-S-Lactoylglutathione <=> Glutathione + Methylglyoxal (R02530, EC 4.4.1.5). Catalysed by lactoylglutathione lyase: gloA (HSISS4_01429).

[Modules complete in this genome]
* Phosphate acetyltransferase-acetate kinase pathway, acetyl-CoA => acetate (M00579)
* Pyruvate oxidation, pyruvate => acetyl-CoA (M00307)
